A KEGG organism pathway
Organism: Schaalia odontolytica (Prokaryotes > Bacteria > Actinomycetota > Schaalia) (part 1 of 5)
The steps and any description are KEGG's general ones. This genome's genes are matched to them by orthology.

Reaction sequence 1
1. Acetyl-[acyl-carrier protein] + Malonyl-[acyl-carrier protein] <=> Acetoacetyl-[acp]. Acetyl-[acyl-carrier protein] + Malonyl-[acyl-carrier protein] <=> Acetoacetyl-[acp] + CO2 + Acyl-carrier protein (R04355, EC 2.3.1.-). Catalysed by fatty acid synthase, bacteria type: FBF35_04415.
2. Acetoacetyl-[acp] <=> (3R)-3-Hydroxybutanoyl-[acyl-carrier protein]. (3R)-3-Hydroxybutanoyl-[acyl-carrier protein] + NADP+ <=> Acetoacetyl-[acp] + NADPH + H+ (R04533, EC 2.3.1.-). Catalysed by fatty acid synthase, bacteria type: FBF35_04415.
3. (3R)-3-Hydroxybutanoyl-[acyl-carrier protein] <=> But-2-enoyl-[acyl-carrier protein]. (3R)-3-Hydroxybutanoyl-[acyl-carrier protein] <=> But-2-enoyl-[acyl-carrier protein] + H2O (R04428, EC 2.3.1.-). Catalysed by fatty acid synthase, bacteria type: FBF35_04415.
4. But-2-enoyl-[acyl-carrier protein] <=> Butyryl-[acp]. Butyryl-[acp] + NAD+ <=> But-2-enoyl-[acyl-carrier protein] + NADH + H+ (R04429, EC 2.3.1.-). Catalysed by fatty acid synthase, bacteria type: FBF35_04415.
5. Butyryl-[acp] + Malonyl-[acyl-carrier protein] <=> 3-Oxohexanoyl-[acp]. Butyryl-[acp] + Malonyl-[acyl-carrier protein] <=> 3-Oxohexanoyl-[acp] + CO2 + Acyl-carrier protein (R04952, EC 2.3.1.-). Catalysed by fatty acid synthase, bacteria type: FBF35_04415.
6. 3-Oxohexanoyl-[acp] <=> (3R)-3-Hydroxyhexanoyl-[acyl-carrier protein]. (3R)-3-Hydroxyhexanoyl-[acyl-carrier protein] + NADP+ <=> 3-Oxohexanoyl-[acp] + NADPH + H+ (R04953, EC 2.3.1.-). Catalysed by fatty acid synthase, bacteria type: FBF35_04415.
7. (3R)-3-Hydroxyhexanoyl-[acyl-carrier protein] <=> trans-Hex-2-enoyl-[acp]. (3R)-3-Hydroxyhexanoyl-[acyl-carrier protein] <=> trans-Hex-2-enoyl-[acp] + H2O (R04954, EC 2.3.1.-). Catalysed by fatty acid synthase, bacteria type: FBF35_04415.
8. trans-Hex-2-enoyl-[acp] <=> Hexanoyl-[acp]. Hexanoyl-[acp] + NAD+ <=> trans-Hex-2-enoyl-[acp] + NADH + H+ (R04955, EC 2.3.1.-). Catalysed by fatty acid synthase, bacteria type: FBF35_04415.
9. Hexanoyl-[acp] + Malonyl-[acyl-carrier protein] <=> 3-Oxooctanoyl-[acp]. Hexanoyl-[acp] + Malonyl-[acyl-carrier protein] <=> 3-Oxooctanoyl-[acp] + CO2 + Acyl-carrier protein (R04957, EC 2.3.1.-). Catalysed by fatty acid synthase, bacteria type: FBF35_04415.
10. 3-Oxooctanoyl-[acp] <=> (3R)-3-Hydroxyoctanoyl-[acyl-carrier protein]. (3R)-3-Hydroxyoctanoyl-[acyl-carrier protein] + NADP+ <=> 3-Oxooctanoyl-[acp] + NADPH + H+ (R04536, EC 2.3.1.-). Catalysed by fatty acid synthase, bacteria type: FBF35_04415.
11. (3R)-3-Hydroxyoctanoyl-[acyl-carrier protein] <=> trans-Oct-2-enoyl-[acp]. (3R)-3-Hydroxyoctanoyl-[acyl-carrier protein] <=> trans-Oct-2-enoyl-[acp] + H2O (R04537, EC 2.3.1.-). Catalysed by fatty acid synthase, bacteria type: FBF35_04415.
12. trans-Oct-2-enoyl-[acp] <=> Octanoyl-[acp]. Octanoyl-[acp] + NAD+ <=> trans-Oct-2-enoyl-[acp] + NADH + H+ (R04958, EC 2.3.1.-). Catalysed by fatty acid synthase, bacteria type: FBF35_04415.
13. Octanoyl-[acp] + Malonyl-[acyl-carrier protein] <=> 3-Oxodecanoyl-[acp]. Octanoyl-[acp] + Malonyl-[acyl-carrier protein] <=> 3-Oxodecanoyl-[acp] + CO2 + Acyl-carrier protein (R04960, EC 2.3.1.-). Catalysed by fatty acid synthase, bacteria type: FBF35_04415.
14. 3-Oxodecanoyl-[acp] <=> (3R)-3-Hydroxydecanoyl-[acyl-carrier protein]. (3R)-3-Hydroxydecanoyl-[acyl-carrier protein] + NADP+ <=> 3-Oxodecanoyl-[acp] + NADPH (R04534, EC 2.3.1.-). Catalysed by fatty acid synthase, bacteria type: FBF35_04415.
15. (3R)-3-Hydroxydecanoyl-[acyl-carrier protein] <=> trans-Dec-2-enoyl-[acp]. (3R)-3-Hydroxydecanoyl-[acyl-carrier protein] <=> trans-Dec-2-enoyl-[acp] + H2O (R04535, EC 2.3.1.-). Catalysed by fatty acid synthase, bacteria type: FBF35_04415.
16. trans-Dec-2-enoyl-[acp] <=> Decanoyl-[acp]. Decanoyl-[acp] + NAD+ <=> trans-Dec-2-enoyl-[acp] + NADH + H+ (R04961, EC 2.3.1.-). Catalysed by fatty acid synthase, bacteria type: FBF35_04415.
17. Decanoyl-[acp] + Malonyl-[acyl-carrier protein] <=> 3-Oxododecanoyl-[acp]. Decanoyl-[acp] + Malonyl-[acyl-carrier protein] <=> 3-Oxododecanoyl-[acp] + CO2 + Acyl-carrier protein (R04963, EC 2.3.1.-). Catalysed by fatty acid synthase, bacteria type: FBF35_04415.
18. 3-Oxododecanoyl-[acp] <=> (3R)-3-Hydroxydodecanoyl-[acyl-carrier protein]. (3R)-3-Hydroxydodecanoyl-[acyl-carrier protein] + NADP+ <=> 3-Oxododecanoyl-[acp] + NADPH + H+ (R04964, EC 2.3.1.-). Catalysed by fatty acid synthase, bacteria type: FBF35_04415.
19. (3R)-3-Hydroxydodecanoyl-[acyl-carrier protein] <=> trans-Dodec-2-enoyl-[acp]. (3R)-3-Hydroxydodecanoyl-[acyl-carrier protein] <=> trans-Dodec-2-enoyl-[acp] + H2O (R04965, EC 2.3.1.-). Catalysed by fatty acid synthase, bacteria type: FBF35_04415.
20. trans-Dodec-2-enoyl-[acp] <=> Dodecanoyl-[acyl-carrier protein]. Dodecanoyl-[acyl-carrier protein] + NAD+ <=> trans-Dodec-2-enoyl-[acp] + NADH + H+ (R04724, EC 2.3.1.-). Catalysed by fatty acid synthase, bacteria type: FBF35_04415.
21. Dodecanoyl-[acyl-carrier protein] + Malonyl-[acyl-carrier protein] <=> 3-Oxotetradecanoyl-[acp]. Dodecanoyl-[acyl-carrier protein] + Malonyl-[acyl-carrier protein] <=> 3-Oxotetradecanoyl-[acp] + CO2 + Acyl-carrier protein (R04726, EC 2.3.1.-). Catalysed by fatty acid synthase, bacteria type: FBF35_04415.
22. 3-Oxotetradecanoyl-[acp] <=> (3R)-3-Hydroxytetradecanoyl-[acyl-carrier protein]. (3R)-3-Hydroxytetradecanoyl-[acyl-carrier protein] + NADP+ <=> 3-Oxotetradecanoyl-[acp] + NADPH + H+ (R04566, EC 2.3.1.-). Catalysed by fatty acid synthase, bacteria type: FBF35_04415.
23. (3R)-3-Hydroxytetradecanoyl-[acyl-carrier protein] <=> trans-Tetradec-2-enoyl-[acp]. (3R)-3-Hydroxytetradecanoyl-[acyl-carrier protein] <=> trans-Tetradec-2-enoyl-[acp] + H2O (R04568, EC 2.3.1.-). Catalysed by fatty acid synthase, bacteria type: FBF35_04415.
24. trans-Tetradec-2-enoyl-[acp] <=> Tetradecanoyl-[acp]. Tetradecanoyl-[acp] + NAD+ <=> trans-Tetradec-2-enoyl-[acp] + NADH + H+ (R04966, EC 2.3.1.-). Catalysed by fatty acid synthase, bacteria type: FBF35_04415.
25. Tetradecanoyl-[acp] + Malonyl-[acyl-carrier protein] <=> 3-Oxohexadecanoyl-[acp]. Tetradecanoyl-[acp] + Malonyl-[acyl-carrier protein] <=> 3-Oxohexadecanoyl-[acp] + CO2 + Acyl-carrier protein (R04968, EC 2.3.1.-). Catalysed by fatty acid synthase, bacteria type: FBF35_04415.
26. 3-Oxohexadecanoyl-[acp] <=> (3R)-3-Hydroxypalmitoyl-[acyl-carrier protein]. (3R)-3-Hydroxypalmitoyl-[acyl-carrier protein] + NADP+ <=> 3-Oxohexadecanoyl-[acp] + NADPH + H+ (R04543, EC 2.3.1.-). Catalysed by fatty acid synthase, bacteria type: FBF35_04415.
27. (3R)-3-Hydroxypalmitoyl-[acyl-carrier protein] <=> trans-Hexadec-2-enoyl-[acp]. (3R)-3-Hydroxypalmitoyl-[acyl-carrier protein] <=> trans-Hexadec-2-enoyl-[acp] + H2O (R04544, EC 2.3.1.-). Catalysed by fatty acid synthase, bacteria type: FBF35_04415.
28. trans-Hexadec-2-enoyl-[acp] <=> Hexadecanoyl-[acp]. Hexadecanoyl-[acp] + NAD+ <=> trans-Hexadec-2-enoyl-[acp] + NADH + H+ (R04969, EC 2.3.1.-). Catalysed by fatty acid synthase, bacteria type: FBF35_04415.

Reaction sequence 2
1. beta-D-Glucose 6-phosphate <=> D-Glucono-1,5-lactone 6-phosphate. beta-D-Glucose 6-phosphate + NADP+ <=> D-Glucono-1,5-lactone 6-phosphate + NADPH + H+ (R02736, EC 1.1.1.363, 1.1.1.49). Catalysed by glucose-6-phosphate 1-dehydrogenase: FBF35_05470. Alternatively: beta-D-Glucose 6-phosphate + NAD+ <=> D-Glucono-1,5-lactone 6-phosphate + NADH + H+ (R10907, EC 1.1.1.363). Catalysed by glucose-6-phosphate 1-dehydrogenase: FBF35_05470.
2. D-Glucono-1,5-lactone 6-phosphate <=> 6-Phospho-D-gluconate. D-Glucono-1,5-lactone 6-phosphate + H2O <=> 6-Phospho-D-gluconate (R02035, EC 3.1.1.31). Catalysed by 6-phosphogluconolactonase: pgl (FBF35_05480).
3. 6-Phospho-D-gluconate <=> D-Ribulose 5-phosphate. 6-Phospho-D-gluconate + NADP+ <=> D-Ribulose 5-phosphate + CO2 + NADPH + H+ (R01528, EC 1.1.1.44). Catalysed by 6-phosphogluconate dehydrogenase: gndA (FBF35_00110). Alternatively: 6-Phospho-D-gluconate + NAD+ <=> D-Ribulose 5-phosphate + CO2 + NADH + H+ (R10221, EC 1.1.1.343). Catalysed by 6-phosphogluconate dehydrogenase: gndA.
4. D-Ribulose 5-phosphate <=> D-Xylulose 5-phosphate (R01529, EC 5.1.3.1). Catalysed by ribulose-phosphate 3-epimerase: rpe (FBF35_05305).
5. From the product of step 3: D-Ribulose 5-phosphate <=> D-Ribose 5-phosphate. D-Ribose 5-phosphate <=> D-Ribulose 5-phosphate (R01056, EC 5.3.1.6). Catalysed by ribose 5-phosphate isomerase B: FBF35_03355.
6. D-Ribose 5-phosphate + D-Xylulose 5-phosphate <=> Sedoheptulose 7-phosphate + D-Glyceraldehyde 3-phosphate. Sedoheptulose 7-phosphate + D-Glyceraldehyde 3-phosphate <=> D-Ribose 5-phosphate + D-Xylulose 5-phosphate (R01641, EC 2.2.1.1). Catalysed by transketolase: FBF35_05465.
7. Sedoheptulose 7-phosphate + D-Glyceraldehyde 3-phosphate <=> D-Erythrose 4-phosphate + D-Fructose 6-phosphate (R08575, EC 2.2.1.2). Catalysed by transaldolase: FBF35_02895.
8. D-Erythrose 4-phosphate + D-Xylulose 5-phosphate <=> D-Fructose 6-phosphate + D-Glyceraldehyde 3-phosphate. D-Fructose 6-phosphate + D-Glyceraldehyde 3-phosphate <=> D-Erythrose 4-phosphate + D-Xylulose 5-phosphate (R01067, EC 2.2.1.1). Catalysed by transketolase: FBF35_05465.
9. D-Fructose 6-phosphate <=> alpha-D-Glucose 6-phosphate. alpha-D-Glucose 6-phosphate <=> D-Fructose 6-phosphate (R13199, EC 5.3.1.9). Catalysed by glucose-6-phosphate isomerase: FBF35_08275.
10. alpha-D-Glucose 6-phosphate <=> beta-D-Glucose 6-phosphate (R02739, EC 5.1.3.15, 5.3.1.9). Catalysed by glucose-6-phosphate 1-epimerase: FBF35_07930; glucose-6-phosphate isomerase: FBF35_08275.

Reaction sequence 3
1. Pyruvate <=> (S)-2-Acetolactate. (S)-2-Acetolactate + CO2 <=> 2 Pyruvate (R00226, EC 2.2.1.6). Catalysed by acetolactate synthase I/II/III large subunit: FBF35_06855; acetolactate synthase I/III small subunit: ilvN (FBF35_06850).
2. (S)-2-Acetolactate <=> 3-Hydroxy-3-methyl-2-oxobutanoic acid (R05071, EC 1.1.1.86). Catalysed by ketol-acid reductoisomerase: ilvC (FBF35_06845).
3. 3-Hydroxy-3-methyl-2-oxobutanoic acid => (R)-2,3-Dihydroxy-3-methylbutanoate. (R)-2,3-Dihydroxy-3-methylbutanoate + NADP+ <=> 3-Hydroxy-3-methyl-2-oxobutanoic acid + NADPH + H+ (R04440, EC 1.1.1.86). Catalysed by ketol-acid reductoisomerase: ilvC.
- Alternative to steps 2-3: (S)-2-Acetolactate => (R)-2,3-Dihydroxy-3-methylbutanoate. (R)-2,3-Dihydroxy-3-methylbutanoate + NADP+ <=> (S)-2-Acetolactate + NADPH + H+ (R04439, EC 1.1.1.86). Catalysed by ketol-acid reductoisomerase: ilvC.
4. (R)-2,3-Dihydroxy-3-methylbutanoate <=> 3-Methyl-2-oxobutanoic acid. (R)-2,3-Dihydroxy-3-methylbutanoate <=> 3-Methyl-2-oxobutanoic acid + H2O (R04441, EC 4.2.1.9). Catalysed by dihydroxy-acid dehydratase: ilvD (FBF35_03675).
5. 3-Methyl-2-oxobutanoic acid <=> L-Valine. L-Valine + 2-Oxoglutarate <=> 3-Methyl-2-oxobutanoic acid + L-Glutamate (R01214, EC 2.6.1.42). Catalysed by branched-chain amino acid aminotransferase: FBF35_03635.
6. New starting compound: 2-Oxobutanoate <=> (S)-2-Aceto-2-hydroxybutanoate. Pyruvate + 2-Oxobutanoate <=> (S)-2-Aceto-2-hydroxybutanoate + CO2 (R08648, EC 2.2.1.6). Catalysed by acetolactate synthase I/II/III large subunit: FBF35_06855; acetolactate synthase I/III small subunit: ilvN.
7. (S)-2-Aceto-2-hydroxybutanoate <=> (R)-3-Hydroxy-3-methyl-2-oxopentanoate (R05069, EC 1.1.1.86). Catalysed by ketol-acid reductoisomerase: ilvC.
8. (R)-3-Hydroxy-3-methyl-2-oxopentanoate => (R)-2,3-Dihydroxy-3-methylpentanoate. (R)-2,3-Dihydroxy-3-methylpentanoate + NADP+ <=> (R)-3-Hydroxy-3-methyl-2-oxopentanoate + NADPH + H+ (R05068, EC 1.1.1.86). Catalysed by ketol-acid reductoisomerase: ilvC.
9. (R)-2,3-Dihydroxy-3-methylpentanoate <=> (S)-3-Methyl-2-oxopentanoic acid. (R)-2,3-Dihydroxy-3-methylpentanoate <=> (S)-3-Methyl-2-oxopentanoic acid + H2O (R05070, EC 4.2.1.9). Catalysed by dihydroxy-acid dehydratase: ilvD.
10. (S)-3-Methyl-2-oxopentanoic acid <=> L-Isoleucine. L-Isoleucine + 2-Oxoglutarate <=> (S)-3-Methyl-2-oxopentanoic acid + L-Glutamate (R02199, EC 2.6.1.42). Catalysed by branched-chain amino acid aminotransferase: FBF35_03635.

Reaction sequence 4
1. 5-Phospho-alpha-D-ribose 1-diphosphate + L-Glutamine <=> 5-Phosphoribosylamine. 5-Phosphoribosylamine + Diphosphate + L-Glutamate <=> L-Glutamine + 5-Phospho-alpha-D-ribose 1-diphosphate + H2O (R01072, EC 2.4.2.14). Catalysed by amidophosphoribosyltransferase: purF (FBF35_09555).
2. 5-Phosphoribosylamine <=> 5'-Phosphoribosylglycinamide. ATP + 5-Phosphoribosylamine + Glycine <=> ADP + Orthophosphate + 5'-Phosphoribosylglycinamide (R04144, EC 6.3.4.13). Catalysed by phosphoribosylamine---glycine ligase: purD (FBF35_09400).
3. 5'-Phosphoribosylglycinamide <=> 5'-Phosphoribosyl-N-formylglycinamide. Formate + ATP + 5'-Phosphoribosylglycinamide <=> ADP + Orthophosphate + 5'-Phosphoribosyl-N-formylglycinamide (R06974, EC 6.3.1.21). Catalysed by phosphoribosylglycinamide formyltransferase 2: purT (FBF35_05525).
4. 5'-Phosphoribosyl-N-formylglycinamide <=> 2-(Formamido)-N1-(5'-phosphoribosyl)acetamidine. ATP + 5'-Phosphoribosyl-N-formylglycinamide + L-Glutamine + H2O <=> ADP + Orthophosphate + 2-(Formamido)-N1-(5'-phosphoribosyl)acetamidine + L-Glutamate (R04463, EC 6.3.5.3). Catalysed by phosphoribosylformylglycinamidine synthase subunit PurS: FBF35_09390; phosphoribosylformylglycinamidine synthase subunit PurQ / glutaminase: purQ (FBF35_09385); phosphoribosylformylglycinamidine synthase subunit PurL: purL (FBF35_09380).
5. 2-(Formamido)-N1-(5'-phosphoribosyl)acetamidine <=> Aminoimidazole ribotide. ATP + 2-(Formamido)-N1-(5'-phosphoribosyl)acetamidine <=> ADP + Orthophosphate + Aminoimidazole ribotide (R04208, EC 6.3.3.1). Catalysed by phosphoribosylformylglycinamidine cyclo-ligase: FBF35_09550.
6. Aminoimidazole ribotide <=> 5-Carboxyamino-1-(5-phospho-D-ribosyl)imidazole. ATP + Aminoimidazole ribotide + HCO3- <=> ADP + Orthophosphate + 5-Carboxyamino-1-(5-phospho-D-ribosyl)imidazole (R07404, EC 6.3.4.18). Catalysed by 5-(carboxyamino)imidazole ribonucleotide synthase: FBF35_07880.
7. 5-Carboxyamino-1-(5-phospho-D-ribosyl)imidazole <=> 1-(5-Phospho-D-ribosyl)-5-amino-4-imidazolecarboxylate (R07405, EC 5.4.99.18). Catalysed by 5-(carboxyamino)imidazole ribonucleotide mutase: purE (FBF35_07875).
8. 1-(5-Phospho-D-ribosyl)-5-amino-4-imidazolecarboxylate <=> 1-(5'-Phosphoribosyl)-5-amino-4-(N-succinocarboxamide)-imidazole. ATP + 1-(5-Phospho-D-ribosyl)-5-amino-4-imidazolecarboxylate + L-Aspartate <=> ADP + Orthophosphate + 1-(5'-Phosphoribosyl)-5-amino-4-(N-succinocarboxamide)-imidazole (R04591, EC 6.3.2.6). Catalysed by phosphoribosylaminoimidazole-succinocarboxamide synthase: FBF35_09395.
9. 1-(5'-Phosphoribosyl)-5-amino-4-(N-succinocarboxamide)-imidazole <=> 1-(5'-Phosphoribosyl)-5-amino-4-imidazolecarboxamide. 1-(5'-Phosphoribosyl)-5-amino-4-(N-succinocarboxamide)-imidazole <=> Fumarate + 1-(5'-Phosphoribosyl)-5-amino-4-imidazolecarboxamide (R04559, EC 4.3.2.2). Catalysed by adenylosuccinate lyase: purB (FBF35_09995).
10. 1-(5'-Phosphoribosyl)-5-amino-4-imidazolecarboxamide <=> 1-(5'-Phosphoribosyl)-5-formamido-4-imidazolecarboxamide. 10-Formyltetrahydrofolate + 1-(5'-Phosphoribosyl)-5-amino-4-imidazolecarboxamide <=> Tetrahydrofolate + 1-(5'-Phosphoribosyl)-5-formamido-4-imidazolecarboxamide (R04560, EC 2.1.2.3). Catalysed by phosphoribosylaminoimidazolecarboxamide formyltransferase / IMP cyclohydrolase: purH (FBF35_02430).
11. 1-(5'-Phosphoribosyl)-5-formamido-4-imidazolecarboxamide <=> IMP. IMP + H2O <=> 1-(5'-Phosphoribosyl)-5-formamido-4-imidazolecarboxamide (R01127, EC 3.5.4.10). Catalysed by phosphoribosylaminoimidazolecarboxamide formyltransferase / IMP cyclohydrolase: purH.

Reaction sequence 5
1. alpha-D-Glucose <=> alpha-D-Glucose 6-phosphate. ATP + alpha-D-Glucose <=> ADP + alpha-D-Glucose 6-phosphate (R01786, EC 2.7.1.2). Catalysed by glucokinase: FBF35_01925, FBF35_02125, FBF35_07130. Alternatively: Polyphosphate + alpha-D-Glucose <=> Polyphosphate + alpha-D-Glucose 6-phosphate (R02189, EC 2.7.1.63). Catalysed by polyphosphate glucokinase: FBF35_04855, FBF35_08600.
2. alpha-D-Glucose 6-phosphate <=> D-Fructose 6-phosphate. Reaction R13199 (FBF35_08275), as in step 9 of reaction sequence 2.
3. D-Fructose 6-phosphate <=> D-Fructose 1,6-bisphosphate. ATP + D-Fructose 6-phosphate <=> ADP + D-Fructose 1,6-bisphosphate (R00756, EC 2.7.1.11). Catalysed by 6-phosphofructokinase 1: FBF35_08280.
4. D-Fructose 1,6-bisphosphate <=> Glycerone phosphate + D-Glyceraldehyde 3-phosphate (R01068, EC 4.1.2.13). Catalysed by fructose-bisphosphate aldolase, class II: FBF35_01935, fbaA (FBF35_09140).
5. Glycerone phosphate <=> D-Glyceraldehyde 3-phosphate. D-Glyceraldehyde 3-phosphate <=> Glycerone phosphate (R01015, EC 5.3.1.1). Catalysed by triosephosphate isomerase (TIM): FBF35_05495.
6. D-Glyceraldehyde 3-phosphate <=> 3-Phospho-D-glyceroyl phosphate. D-Glyceraldehyde 3-phosphate + Orthophosphate + NAD+ <=> 3-Phospho-D-glyceroyl phosphate + NADH + H+ (R01061, EC 1.2.1.12). Catalysed by glyceraldehyde 3-phosphate dehydrogenase (phosphorylating): gap (FBF35_05505).
7. 3-Phospho-D-glyceroyl phosphate <=> 3-Phospho-D-glycerate. ATP + 3-Phospho-D-glycerate <=> ADP + 3-Phospho-D-glyceroyl phosphate (R01512, EC 2.7.2.3). Catalysed by phosphoglycerate kinase: FBF35_05500.
8. 3-Phospho-D-glycerate <=> 2-Phospho-D-glycerate. 2-Phospho-D-glycerate <=> 3-Phospho-D-glycerate (R01518, EC 5.4.2.11). Catalysed by 2,3-bisphosphoglycerate-dependent phosphoglycerate mutase: FBF35_01275.
9. 2-Phospho-D-glycerate <=> Phosphoenolpyruvate. 2-Phospho-D-glycerate <=> Phosphoenolpyruvate + H2O (R00658, EC 4.2.1.11). Catalysed by enolase 1/2/3: FBF35_08140.
10. Phosphoenolpyruvate <=> Pyruvate. ATP + Pyruvate <=> ADP + Phosphoenolpyruvate (R00200, EC 2.7.1.40). Catalysed by pyruvate kinase: pyk (FBF35_05625).

Reaction sequence 6 (genes listed for only part of it)
1. L-Aspartate <=> 4-Phospho-L-aspartate. ATP + L-Aspartate <=> ADP + 4-Phospho-L-aspartate (R00480, EC 2.7.2.4). Catalysed by aspartate kinase: FBF35_09675.
2. 4-Phospho-L-aspartate <=> L-Aspartate 4-semialdehyde. L-Aspartate 4-semialdehyde + Orthophosphate + NADP+ <=> 4-Phospho-L-aspartate + NADPH + H+ (R02291, EC 1.2.1.11). Catalysed by aspartate-semialdehyde dehydrogenase: FBF35_09670.
3. L-Aspartate 4-semialdehyde <=> L-Homoserine. L-Homoserine + NAD+ <=> L-Aspartate 4-semialdehyde + NADH + H+ (R01773, EC 1.1.1.3). Catalysed by homoserine dehydrogenase: FBF35_04090. Alternatively: L-Homoserine + NADP+ <=> L-Aspartate 4-semialdehyde + NADPH + H+ (R01775, EC 1.1.1.3). Catalysed by homoserine dehydrogenase: FBF35_04090.
4. L-Homoserine <=> O-Succinyl-L-homoserine. Succinyl-CoA + L-Homoserine <=> CoA + O-Succinyl-L-homoserine (R01777, EC 2.3.1.46). Catalysed by homoserine O-acetyltransferase/O-succinyltransferase: FBF35_01535.
5. O-Succinyl-L-homoserine <=> L-Cystathionine. O-Succinyl-L-homoserine + L-Cysteine <=> L-Cystathionine + Succinate (R03260, EC 2.5.1.48). Catalysed by cystathionine gamma-synthase: FBF35_01245.
6. From the product of step 3: L-Homoserine <=> O-Phospho-L-homoserine. ATP + L-Homoserine <=> ADP + O-Phospho-L-homoserine (R01771, EC 2.7.1.39). Catalysed by homoserine kinase: FBF35_04095.
7. O-Phospho-L-homoserine <=> L-Cystathionine. Reaction R13363. No gene is listed for this step.
8. L-Cystathionine <=> L-Homocysteine. L-Cystathionine + H2O <=> L-Homocysteine + Ammonia + Pyruvate (R01286, EC 4.4.1.13). Catalysed by cysteine-S-conjugate beta-lyase: FBF35_03760, FBF35_10265.
9. L-Homocysteine <=> L-Methionine. 5-Methyltetrahydropteroyltri-L-glutamate + L-Homocysteine <=> Tetrahydropteroyltri-L-glutamate + L-Methionine (R04405, EC 2.1.1.14). Catalysed by 5-methyltetrahydropteroyltriglutamate--homocysteine methyltransferase: FBF35_03670, metE (FBF35_04380).

Reaction sequence 7
1. ADP <=> dADP. dADP + Thioredoxin disulfide + H2O <=> Thioredoxin + ADP (R02017, EC 1.17.4.1). Catalysed by ribonucleoside-diphosphate reductase alpha chain: nrdE (FBF35_00715); ribonucleoside-diphosphate reductase beta chain: nrdF (FBF35_00560).
2. dADP <=> dATP. ATP + dADP <=> ADP + dATP (R01137, EC 2.7.4.6). Catalysed by nucleoside-diphosphate kinase: FBF35_06165.
3. New starting compound: GDP <=> dGDP. dGDP + Thioredoxin disulfide + H2O <=> GDP + Thioredoxin (R02019, EC 1.17.4.1). Catalysed by ribonucleoside-diphosphate reductase alpha chain: nrdE; ribonucleoside-diphosphate reductase beta chain: nrdF.
4. dGDP <=> dGTP. ATP + dGDP <=> ADP + dGTP (R01857, EC 2.7.4.6). Catalysed by nucleoside-diphosphate kinase: FBF35_06165.
5. New starting compound: CDP <=> dCDP. dCDP + Thioredoxin disulfide + H2O <=> Thioredoxin + CDP (R02024, EC 1.17.4.1). Catalysed by ribonucleoside-diphosphate reductase alpha chain: nrdE; ribonucleoside-diphosphate reductase beta chain: nrdF.
6. dCDP <=> dCTP. ATP + dCDP <=> ADP + dCTP (R02326, EC 2.7.4.6). Catalysed by nucleoside-diphosphate kinase: FBF35_06165.
7. New starting compound: UDP <=> dUDP. dUDP + Thioredoxin disulfide + H2O <=> Thioredoxin + UDP (R02018, EC 1.17.4.1). Catalysed by ribonucleoside-diphosphate reductase alpha chain: nrdE; ribonucleoside-diphosphate reductase beta chain: nrdF.
8. dUDP <=> dUTP. ATP + dUDP <=> ADP + dUTP (R02331, EC 2.7.4.6). Catalysed by nucleoside-diphosphate kinase: FBF35_06165.

Reaction sequence 8
1. D-Fructose 6-phosphate <=> D-Glucosamine 6-phosphate. L-Glutamine + D-Fructose 6-phosphate <=> L-Glutamate + D-Glucosamine 6-phosphate (R00768, EC 2.6.1.16). Catalysed by glutamine---fructose-6-phosphate transaminase (isomerizing): glmS (FBF35_08530).
2. D-Glucosamine 6-phosphate <=> alpha-D-Glucosamine 1-phosphate. alpha-D-Glucosamine 1-phosphate <=> D-Glucosamine 6-phosphate (R02060, EC 5.4.2.10). Catalysed by phosphoglucosamine mutase: FBF35_08580.
3. alpha-D-Glucosamine 1-phosphate <=> N-Acetyl-alpha-D-glucosamine 1-phosphate. Acetyl-CoA + alpha-D-Glucosamine 1-phosphate <=> CoA + N-Acetyl-alpha-D-glucosamine 1-phosphate (R05332, EC 2.3.1.157). Catalysed by bifunctional UDP-N-acetylglucosamine pyrophosphorylase / glucosamine-1-phosphate N-acetyltransferase: FBF35_02675.
4. N-Acetyl-alpha-D-glucosamine 1-phosphate <=> UDP-N-acetyl-alpha-D-glucosamine. UTP + N-Acetyl-alpha-D-glucosamine 1-phosphate <=> Diphosphate + UDP-N-acetyl-alpha-D-glucosamine (R00416, EC 2.7.7.23). Catalysed by bifunctional UDP-N-acetylglucosamine pyrophosphorylase / glucosamine-1-phosphate N-acetyltransferase: FBF35_02675.
5. UDP-N-acetyl-alpha-D-glucosamine <=> UDP-N-acetyl-3-(1-carboxyvinyl)-D-glucosamine. Phosphoenolpyruvate + UDP-N-acetyl-alpha-D-glucosamine <=> UDP-N-acetyl-3-(1-carboxyvinyl)-D-glucosamine + Orthophosphate (R00660, EC 2.5.1.7). Catalysed by UDP-N-acetylglucosamine 1-carboxyvinyltransferase: murA (FBF35_03805).
6. UDP-N-acetyl-3-(1-carboxyvinyl)-D-glucosamine <=> UDP-N-acetylmuramate. UDP-N-acetylmuramate + NAD+ <=> UDP-N-acetyl-3-(1-carboxyvinyl)-D-glucosamine + NADH + H+ (R03191, EC 1.3.1.98). Catalysed by UDP-N-acetylmuramate dehydrogenase: FBF35_02140. Alternatively: UDP-N-acetylmuramate + NADP+ <=> UDP-N-acetyl-3-(1-carboxyvinyl)-D-glucosamine + NADPH + H+ (R03192, EC 1.3.1.98). Catalysed by UDP-N-acetylmuramate dehydrogenase: FBF35_02140.

Reaction sequence 9
1. IMP <=> Xanthosine 5'-phosphate. IMP + NAD+ + H2O <=> Xanthosine 5'-phosphate + NADH + H+ (R01130, EC 1.1.1.205). Catalysed by IMP dehydrogenase: FBF35_08410, guaB (FBF35_08425).
2. Xanthosine 5'-phosphate <=> GMP. ATP + Xanthosine 5'-phosphate + Ammonia <=> AMP + Diphosphate + GMP (R01230, EC 6.3.5.2). Catalysed by GMP synthase (glutamine-hydrolysing): guaA (FBF35_02440), FBF35_03220. Alternatively: ATP + Xanthosine 5'-phosphate + L-Glutamine + H2O <=> AMP + Diphosphate + GMP + L-Glutamate (R01231, EC 6.3.5.2). Catalysed by GMP synthase (glutamine-hydrolysing): guaA, FBF35_03220.
3. GMP <=> GDP. ATP + GMP <=> ADP + GDP (R00332, EC 2.7.4.8). Catalysed by guanylate kinase: FBF35_05265.
4. GDP <=> GTP. ATP + GDP <=> ADP + GTP (R00330, EC 2.7.4.6). Catalysed by nucleoside-diphosphate kinase: FBF35_06165.

Reaction sequence 10
1. 2-Oxoglutarate + Enzyme N6-(lipoyl)lysine => [Dihydrolipoyllysine-residue succinyltransferase] S-succinyldihydrolipoyllysine. 2-Oxoglutarate + Thiamin diphosphate <=> 3-Carboxy-1-hydroxypropyl-ThPP + CO2 (R00621, EC 1.2.4.2). Catalysed by multifunctional 2-oxoglutarate metabolism enzyme: FBF35_03310. Then: 3-Carboxy-1-hydroxypropyl-ThPP + Enzyme N6-(lipoyl)lysine <=> [Dihydrolipoyllysine-residue succinyltransferase] S-succinyldihydrolipoyllysine + Thiamin diphosphate (R03316, EC 1.2.4.2). Catalysed by multifunctional 2-oxoglutarate metabolism enzyme: FBF35_03310. Alternatively: 2-Oxoglutarate + Enzyme N6-(lipoyl)lysine <=> [Dihydrolipoyllysine-residue succinyltransferase] S-succinyldihydrolipoyllysine + CO2 (R01700, EC 1.2.4.2). Catalysed by multifunctional 2-oxoglutarate metabolism enzyme: FBF35_03310.
2. [Dihydrolipoyllysine-residue succinyltransferase] S-succinyldihydrolipoyllysine => Succinyl-CoA + Enzyme N6-(dihydrolipoyl)lysine. Succinyl-CoA + Enzyme N6-(dihydrolipoyl)lysine <=> CoA + [Dihydrolipoyllysine-residue succinyltransferase] S-succinyldihydrolipoyllysine (R02570, EC 2.3.1.61). Catalysed by multifunctional 2-oxoglutarate metabolism enzyme: FBF35_03310.
3. Enzyme N6-(dihydrolipoyl)lysine <=> Enzyme N6-(lipoyl)lysine. Enzyme N6-(dihydrolipoyl)lysine + NAD+ <=> Enzyme N6-(lipoyl)lysine + NADH + H+ (R07618, EC 1.8.1.4). Catalysed by dihydrolipoyl dehydrogenase: lpdA (FBF35_02260), lpdA (FBF35_05065).
4. Succinyl-CoA <=> Succinate. ATP + Succinate + CoA <=> ADP + Orthophosphate + Succinyl-CoA (R00405, EC 6.2.1.5). Catalysed by succinyl-CoA synthetase alpha subunit: sucD (FBF35_02420); succinyl-CoA synthetase beta subunit: sucC (FBF35_02415).
5. Succinate <=> Fumarate. Quinone + Succinate <=> Hydroquinone + Fumarate (R02164, EC 1.3.5.1). Catalysed by succinate dehydrogenase flavoprotein subunit: FBF35_08490; succinate dehydrogenase iron-sulfur subunit: FBF35_08485; succinate dehydrogenase cytochrome b subunit: FBF35_08495.
6. Fumarate <=> (S)-Malate. (S)-Malate <=> Fumarate + H2O (R01082, EC 4.2.1.2). Catalysed by fumarate hydratase, class II: fumC (FBF35_06960).
7. (S)-Malate <=> Oxaloacetate. (S)-Malate + NAD+ <=> Oxaloacetate + NADH + H+ (R00342, EC 1.1.1.37). Catalysed by malate dehydrogenase: FBF35_08265.

Reaction sequence 11
1. Pantothenate <=> D-4'-Phosphopantothenate. ATP + Pantothenate <=> ADP + D-4'-Phosphopantothenate (R03018, EC 2.7.1.33). Catalysed by type I pantothenate kinase: FBF35_08535.
2. D-4'-Phosphopantothenate <=> (R)-4'-Phosphopantothenoyl-L-cysteine. CTP + D-4'-Phosphopantothenate + L-Cysteine <=> CMP + Diphosphate + (R)-4'-Phosphopantothenoyl-L-cysteine (R04231, EC 6.3.2.5). Catalysed by phosphopantothenoylcysteine decarboxylase / phosphopantothenate---cysteine ligase: coaBC (FBF35_05275).
3. (R)-4'-Phosphopantothenoyl-L-cysteine <=> Pantetheine 4'-phosphate. (R)-4'-Phosphopantothenoyl-L-cysteine <=> Pantetheine 4'-phosphate + CO2 (R03269, EC 4.1.1.36). Catalysed by phosphopantothenoylcysteine decarboxylase / phosphopantothenate---cysteine ligase: coaBC.
4. Pantetheine 4'-phosphate <=> Dephospho-CoA. ATP + Pantetheine 4'-phosphate <=> Diphosphate + Dephospho-CoA (R03035, EC 2.7.7.3). Catalysed by pantetheine-phosphate adenylyltransferase: coaD (FBF35_06395).
5. Dephospho-CoA <=> CoA. ATP + Dephospho-CoA <=> ADP + CoA (R00130, EC 2.7.1.24). Catalysed by dephospho-CoA kinase: FBF35_05585.

Reaction sequence 12
1. IMP <=> N6-(1,2-Dicarboxyethyl)-AMP. GTP + IMP + L-Aspartate <=> GDP + Orthophosphate + N6-(1,2-Dicarboxyethyl)-AMP (R01135, EC 6.3.4.4). Catalysed by adenylosuccinate synthase: FBF35_01365.
2. N6-(1,2-Dicarboxyethyl)-AMP <=> AMP. N6-(1,2-Dicarboxyethyl)-AMP <=> Fumarate + AMP (R01083, EC 4.3.2.2). Catalysed by adenylosuccinate lyase: purB.
3. AMP <=> ADP. ATP + AMP <=> 2 ADP (R00127, EC 2.7.4.3). Catalysed by adenylate kinase: FBF35_08640.
4. ADP <=> ATP. ATP + NDP <=> ADP + Nucleoside triphosphate (R00331, EC 2.7.4.6). Catalysed by nucleoside-diphosphate kinase: FBF35_06165.

Reaction sequence 13
1. alpha-D-Glucose <=> alpha-D-Glucose 6-phosphate. Reaction R01786 (FBF35_01925, FBF35_02125, FBF35_07130), as in step 1 of reaction sequence 5. Alternatively: Reaction R02189 (FBF35_04855, FBF35_08600), as in step 1 of reaction sequence 5.
2. alpha-D-Glucose 6-phosphate <=> D-Glucose 1-phosphate. D-Glucose 1-phosphate <=> alpha-D-Glucose 6-phosphate (R00959, EC 5.4.2.2). Catalysed by phosphoglucomutase: FBF35_09725.

The pathway described above: Metabolic pathways - Schaalia odontolytica
KEGG pathway soo01100
Class: Pathway map
